Pathway: Mycolic acid biosynthesis - Paenibacillus polymyxa SQR-21
KEGG pathway ppq00074
Organism: Paenibacillus polymyxa SQR-21 (Prokaryotes > Bacteria > Bacilli > Paenibacillus)
The steps and any description are KEGG's general ones. This genome's genes are matched to them by orthology.
Class: Metabolism > Lipid metabolism

[Reactions]
  Malonyl-CoA + Acyl-carrier protein => Malonyl-[acyl-carrier protein]. Malonyl-CoA + Acyl-carrier protein <=> CoA + Malonyl-[acyl-carrier protein] (R01626, EC 2.3.1.39). Catalysed by [acyl-carrier-protein] S-malonyltransferase: fabD (PPSQR21_009710), PPSQR21_011660, PPSQR21_019260.
  Apo-[acyl-carrier protein] => Acyl-carrier protein. CoA + Apo-[acyl-carrier protein] <=> Adenosine 3',5'-bisphosphate + Acyl-carrier protein (R01625, EC 2.7.8.7). Catalysed by holo-[acyl-carrier protein] synthase: acpS (PPSQR21_007500).

[Other genes on the map]
  acpP (PPSQR21_019280): acyl carrier protein [K02078]
